Transport, periplasmatic in Prevotella bryantii C21a
Subsystem of AGORA2 Prevotella bryantii C21a, a genome-scale metabolic model of Prevotella bryantii C21a, version 2.01. It holds 196 reactions.
Reactions are grouped by the subsystem they have in other AGORA2 strains.

1. meso-2,6-Diaminoheptanedioate diffusion extracellular to periplasm
   meso-2,6-Diaminoheptanedioate [extracellular] <=> meso-2,6-Diaminoheptanedioate [periplasm]

2. meso-2,6-Diaminoheptanedioate transport via proton symport, reversible, periplasmatic
   meso-2,6-Diaminoheptanedioate [periplasm] + proton [periplasm] <=> meso-2,6-Diaminoheptanedioate [cytoplasm] + proton [cytoplasm]

3. 2-Demethylmenaquinone 8 diffusion extracellular to periplasm
   2-Demethylmenaquinone 8 [extracellular] <=> 2-Demethylmenaquinone 8 [periplasm]

4. 2-Demethylmenaquinone 8 uptake via ABC transporter, periplasmatic
   2-Demethylmenaquinone 8 [periplasm] + ATP [cytoplasm] + Water [cytoplasm] => 2-Demethylmenaquinone 8 [cytoplasm] + ADP [cytoplasm] + proton [cytoplasm] + hydrogenphosphate [cytoplasm]

5. 4-Aminobenzoate diffusion extracellular to periplasm
   4-Aminobenzoate [extracellular] <=> 4-Aminobenzoate [periplasm]

6. 4-aminobenzoic acid transport via proton symport, periplasmatic
   4-Aminobenzoate [periplasm] + proton [periplasm] => 4-Aminobenzoate [cytoplasm] + proton [cytoplasm]

7. acetate diffusion extracellular to periplasm
   Acetate [extracellular] <=> Acetate [periplasm]

8. acetate transporter, periplasmatic
   Acetate [periplasm] <=> Acetate [cytoplasm]

9. Adenosine diffusion extracellular to periplasm
   Adenosine [extracellular] <=> Adenosine [periplasm]

10. Adenosine Transport Cnt3, periplasmatic
   Adenosine [periplasm] + proton [periplasm] <=> Adenosine [cytoplasm] + proton [cytoplasm]

11. Adenosylcobalamin diffusion extracellular to periplasm
   Adenosylcobalamin [extracellular] <=> Adenosylcobalamin [periplasm]

12. Adenosylcobalamin transport via ABC system, periplasmatic
   Adenosylcobalamin [periplasm] + ATP [cytoplasm] + Water [cytoplasm] => Adenosylcobalamin [cytoplasm] + ADP [cytoplasm] + proton [cytoplasm] + hydrogenphosphate [cytoplasm]

13. L-alanine diffusion extracellular to periplasm
   L-alanine [extracellular] <=> L-alanine [periplasm]

14. L-Alanine Reversible Transport via Proton Symport, periplasmatic
   L-alanine [periplasm] + proton [periplasm] <=> L-alanine [cytoplasm] + proton [cytoplasm]

15. Arabinotriose diffusion extracellular to periplasm
   Arabinotriose [extracellular] <=> Arabinotriose [periplasm]

16. L-arabinose diffusion extracellular to periplasm
   L-arabinose [extracellular] <=> L-arabinose [periplasm]

17. L-arabinose transport via ABC system, periplasmatic, EC 3.6.3.17
   L-arabinose [periplasm] + ATP [cytoplasm] + Water [cytoplasm] => ADP [cytoplasm] + L-arabinose [cytoplasm] + proton [cytoplasm] + hydrogenphosphate [cytoplasm]

18. Benzamide transport via proton symport, periplasm
   Benzamide [periplasm] + proton [periplasm] <=> Benzamide [cytoplasm] + proton [cytoplasm]

19. beta-glucuronidase reaction product export Benzoate, periplasmatic
   benzoate [cytoplasm] => benzoate [periplasm]

20. benzoate diffusion extracellular to periplasm
   benzoate [extracellular] <=> benzoate [periplasm]

21. calcium(2+) diffusion extracellular to periplasm, EC 3.6.3.8
   calcium(2+) [extracellular] <=> calcium(2+) [periplasm]

22. Calcium transport via proton antiport, irreversible, periplasmatic
   calcium(2+) [periplasm] + proton [cytoplasm] => calcium(2+) [cytoplasm] + proton [periplasm]

23. Cob(I)alamin diffusion extracellular to periplasm
   Cob(I)alamin [extracellular] <=> Cob(I)alamin [periplasm]

24. Cob(1)alamin transport via ABC system, periplasmatic, EC 3.6.3.33
   ATP [cytoplasm] + Cob(I)alamin [periplasm] + Water [cytoplasm] => ADP [cytoplasm] + Cob(I)alamin [cytoplasm] + proton [cytoplasm] + hydrogenphosphate [cytoplasm]

25. Cob(II)alamin diffusion extracellular to periplasm
   Cob(II)alamin [extracellular] <=> Cob(II)alamin [periplasm]

26. Cob(II)alamin transport via ABC system, periplasmatic
   ATP [cytoplasm] + Cob(II)alamin [periplasm] + Water [cytoplasm] => ADP [cytoplasm] + Cob(II)alamin [cytoplasm] + proton [cytoplasm] + hydrogenphosphate [cytoplasm]

27. cadmium transport out via ABC system, periplasmatic
   ATP [cytoplasm] + Cadmium [cytoplasm] + Water [cytoplasm] => ADP [cytoplasm] + Cadmium [periplasm] + proton [cytoplasm] + hydrogenphosphate [cytoplasm]

28. Cadmium diffusion extracellular to periplasm
   Cadmium [extracellular] <=> Cadmium [periplasm]

29. L-cysteinylglycine diffusion extracellular to periplasm
   L-cysteinylglycine [extracellular] <=> L-cysteinylglycine [periplasm]

30. Cys-Gly Transport in via Proton Symport, periplasmatic
   L-cysteinylglycine [periplasm] + 2 proton [periplasm] => L-cysteinylglycine [cytoplasm] + 2 proton [cytoplasm]

31. Choline diffusion extracellular to periplasm
   Choline [extracellular] <=> Choline [periplasm]

32. choline transport via proton symport, reversible, periplasmatic
   Choline [periplasm] + proton [periplasm] <=> Choline [cytoplasm] + proton [cytoplasm]

33. Chloride diffusion extracellular to periplasm
   Chloride [extracellular] <=> Chloride [periplasm]

34. Major Facilitator(MFS) TCDB:2.A.1.14.6, periplasmatic
   Chloride [periplasm] <=> Chloride [cytoplasm]

35. carbon dioxide diffusion extracellular to periplasm
   Carbon dioxide [extracellular] <=> Carbon dioxide [periplasm]

36. CO2 Transporter via Diffusion, periplasmatic
   Carbon dioxide [periplasm] <=> Carbon dioxide [cytoplasm]

37. Co2+ diffusion extracellular to periplasm
   Co2+ [extracellular] <=> Co2+ [periplasm]

38. Cobalt transport via ABC system, periplasmatic
   ATP [cytoplasm] + Co2+ [periplasm] + Water [cytoplasm] => ADP [cytoplasm] + Co2+ [cytoplasm] + proton [cytoplasm] + hydrogenphosphate [cytoplasm]

39. chromate transport out via proton antiport, periplasmatic
   chromate [cytoplasm] + proton [periplasm] <=> chromate [periplasm] + proton [cytoplasm]

40. chromate diffusion extracellular to periplasm
   chromate [extracellular] <=> chromate [periplasm]

41. Cu2+ diffusion extracellular to periplasm
   Cu2+ [extracellular] <=> Cu2+ [periplasm]

42. Copper transport via ABC system, periplasmatic
   ATP [cytoplasm] + Cu2+ [periplasm] + Water [cytoplasm] => ADP [cytoplasm] + Cu2+ [cytoplasm] + proton [cytoplasm] + hydrogenphosphate [cytoplasm]

43. Copper export via ATPase, periplasmatic
   ATP [cytoplasm] + Cu2+ [cytoplasm] + Water [cytoplasm] => ADP [cytoplasm] + Cu2+ [periplasm] + proton [cytoplasm] + hydrogenphosphate [cytoplasm]

44. Cytidine diffusion extracellular to periplasm
   Cytidine [extracellular] <=> Cytidine [periplasm]

45. Cytidine Transport in via Proton Symport, Reversible, periplasmatic
   Cytidine [periplasm] + proton [periplasm] <=> Cytidine [cytoplasm] + proton [cytoplasm]

46. 2-deoxyadenosine diffusion extracellular to periplasm
   2-deoxyadenosine [extracellular] <=> 2-deoxyadenosine [periplasm]

47. deoxyadenosine transport in via proton symport reversible, periplasmatic
   2-deoxyadenosine [periplasm] + proton [periplasm] <=> 2-deoxyadenosine [cytoplasm] + proton [cytoplasm]

48. Deoxycytidine diffusion extracellular to periplasm
   Deoxycytidine [extracellular] <=> Deoxycytidine [periplasm]

49. deoxycytidine transport in via proton symport reversible, periplasmatic
   Deoxycytidine [periplasm] + proton [periplasm] <=> Deoxycytidine [cytoplasm] + proton [cytoplasm]

50. Dextrin diffusion extracellular to periplasm
   Dextrin [extracellular] <=> Dextrin [periplasm]

51. Dextrin uptake via ABC transporter, periplasmatic
   ATP [cytoplasm] + Dextrin [periplasm] + Water [cytoplasm] => ADP [cytoplasm] + Dextrin [cytoplasm] + proton [cytoplasm] + hydrogenphosphate [cytoplasm]

52. Deoxyguanosine diffusion extracellular to periplasm
   Deoxyguanosine [extracellular] <=> Deoxyguanosine [periplasm]

53. deoxyguanosine transport in via proton symport, periplasmatic
   Deoxyguanosine [periplasm] + proton [periplasm] => Deoxyguanosine [cytoplasm] + proton [cytoplasm]

54. Deoxyinosine diffusion extracellular to periplasm
   Deoxyinosine [extracellular] <=> Deoxyinosine [periplasm]

55. deoxyinosine transport in via proton symport, periplasmatic
   Deoxyinosine [periplasm] + proton [periplasm] => Deoxyinosine [cytoplasm] + proton [cytoplasm]

56. Deoxyuridine diffusion extracellular to periplasm
   Deoxyuridine [extracellular] <=> Deoxyuridine [periplasm]

57. deoxyuridine transport in via proton symport, periplasmatic
   Deoxyuridine [periplasm] + proton [periplasm] => Deoxyuridine [cytoplasm] + proton [cytoplasm]

58. Fe2+ diffusion extracellular to periplasm
   Fe2+ [extracellular] <=> Fe2+ [periplasm]

59. iron (II) transport via ABC system, periplasmatic
   ATP [cytoplasm] + Fe2+ [periplasm] + Water [cytoplasm] => ADP [cytoplasm] + Fe2+ [cytoplasm] + proton [cytoplasm] + hydrogenphosphate [cytoplasm]

60. Fe3+ diffusion extracellular to periplasm
   Fe3+ [extracellular] <=> Fe3+ [periplasm]

61. iron (III) transport via ABC system, periplasmatic, EC 3.6.3.30
   ATP [cytoplasm] + Fe3+ [periplasm] + Water [cytoplasm] => ADP [cytoplasm] + Fe3+ [cytoplasm] + proton [cytoplasm] + hydrogenphosphate [cytoplasm]

62. Folate diffusion extracellular to periplasm
   Folate [extracellular] <=> Folate [periplasm]

63. Folate transport via ECF transporter, periplasmatic
   ATP [cytoplasm] + Folate [periplasm] + Water [cytoplasm] => ADP [cytoplasm] + Folate [cytoplasm] + proton [cytoplasm] + hydrogenphosphate [cytoplasm]

64. Formate diffusion extracellular to periplasm
   Formate [extracellular] <=> Formate [periplasm]

65. formate transport via diffusion, periplasmatic
   Formate [periplasm] <=> Formate [cytoplasm]

66. D-Fructose diffusion extracellular to periplasm
   D-Fructose [extracellular] <=> D-Fructose [periplasm]

67. D-fructose transport in via proton symport reversible, periplasmatic
   D-Fructose [periplasm] + proton [periplasm] <=> D-Fructose [cytoplasm] + proton [cytoplasm]

68. Fumarate diffusion extracellular to periplasm
   Fumarate [extracellular] <=> Fumarate [periplasm]

69. fumarate irreversible transport via symport, periplasmatic
   Fumarate [periplasm] + proton [periplasm] => Fumarate [cytoplasm] + proton [cytoplasm]

70. galactitol diffusion extracellular to periplasm
   galactitol [extracellular] <=> galactitol [periplasm]

71. Galactitol transport via PEP:Pyr PTS, periplasmatic
   galactitol [periplasm] + Phosphoenolpyruvate [cytoplasm] => Galactitol 1-phosphate [cytoplasm] + Pyruvate [cytoplasm]

72. galacturonate transport in via proton symport, periplasmatic
   D-Galacturonate [cytoplasm] + proton [cytoplasm] <=> D-Galacturonate [periplasm] + proton [periplasm]

73. D-Galacturonate diffusion extracellular to periplasm
   D-Galacturonate [extracellular] <=> D-Galacturonate [periplasm]

74. glycolaldehyde diffusion extracellular to periplasm
   glycolaldehyde [extracellular] <=> glycolaldehyde [periplasm]

75. Glycoaldehydye reversible transport, periplasmatic
   glycolaldehyde [periplasm] <=> glycolaldehyde [cytoplasm]

76. D-glucuronate diffusion extracellular to periplasm
   D-glucuronate [extracellular] <=> D-glucuronate [periplasm]

77. glucuronate transport in via proton symport, periplasmatic
   D-glucuronate [periplasm] + proton [periplasm] <=> D-glucuronate [cytoplasm] + proton [cytoplasm]

78. D-glucose diffusion extracellular to periplasm
   D-glucose [extracellular] <=> D-glucose [periplasm]

79. D-glucose transport via ABC system, periplasmatic, EC 3.6.3.17
   ATP [cytoplasm] + D-glucose [periplasm] + Water [cytoplasm] => ADP [cytoplasm] + D-glucose [cytoplasm] + proton [cytoplasm] + hydrogenphosphate [cytoplasm]

80. L-glutamate diffusion extracellular to periplasm
   L-glutamate [extracellular] <=> L-glutamate [periplasm]

81. L-glutamate transport via proton symport, reversible, periplasmatic
   L-glutamate [periplasm] + proton [periplasm] <=> L-glutamate [cytoplasm] + proton [cytoplasm]

82. Major Facilitator (Mfs) Tcdb:2.A.18.6.3, periplasmatic
   L-glutamate [periplasm] + Sodium [periplasm] => L-glutamate [cytoplasm] + Sodium [cytoplasm]

83. Guanosine diffusion extracellular to periplasm
   Guanosine [extracellular] <=> Guanosine [periplasm]

84. Guanosine Transport in via Proton Symport Reversible, periplasmatic
   Guanosine [periplasm] + proton [periplasm] <=> Guanosine [cytoplasm] + proton [cytoplasm]

85. Reduced glutathione diffusion extracellular to periplasm
   Reduced glutathione [extracellular] <=> Reduced glutathione [periplasm]

86. glutathione transport, periplasmatic
   Reduced glutathione [periplasm] => Reduced glutathione [cytoplasm]

87. Guanine diffusion extracellular to periplasm
   Guanine [extracellular] <=> Guanine [periplasm]

88. guanine transport in via proton symport, periplasmatic
   Guanine [periplasm] + proton [periplasm] => Guanine [cytoplasm] + proton [cytoplasm]

89. Water diffusion extracellular to periplasm
   Water [extracellular] <=> Water [periplasm]

90. H2O Transport via Diffusion, periplasmatic
   Water [periplasm] <=> Water [cytoplasm]

91. Mercury (Hg+2) ABC transporter, periplasmatic
   ATP [cytoplasm] + Water [cytoplasm] + Hg2+ [cytoplasm] => ADP [cytoplasm] + proton [cytoplasm] + Hg2+ [periplasm] + hydrogenphosphate [cytoplasm]

92. Hg2+ diffusion extracellular to periplasm
   Hg2+ [extracellular] <=> Hg2+ [periplasm]

93. Hypoxanthine diffusion extracellular to periplasm
   Hypoxanthine [extracellular] <=> Hypoxanthine [periplasm]

94. Hypoxanthine transport irreversible, periplasmatic
   Hypoxanthine [periplasm] => Hypoxanthine [cytoplasm]

95. proton diffusion extracellular to periplasm
   proton [extracellular] <=> proton [periplasm]

96. Inosine diffusion extracellular to periplasm
   Inosine [extracellular] <=> Inosine [periplasm]

97. Inosine Transport in via Proton Symport, Reversible, periplasmatic
   proton [periplasm] + Inosine [periplasm] <=> proton [cytoplasm] + Inosine [cytoplasm]

98. Chicory inulin, 30 monosaccharide units (29 fru, 1 glc) on average diffusion extracellular to periplasm
   Chicory inulin [extracellular] <=> Chicory inulin [periplasm]

99. Inulin import through ABC transport system, periplasmatic
   ATP [cytoplasm] + Water [cytoplasm] + Chicory inulin [periplasm] => ADP [cytoplasm] + proton [cytoplasm] + Chicory inulin [cytoplasm] + hydrogenphosphate [cytoplasm]

100. Isobutyrate, 2-Methylpropanoate diffusion extracellular to periplasm
   Isobutyrate, 2-Methylpropanoate [extracellular] <=> Isobutyrate, 2-Methylpropanoate [periplasm]

101. Isobutyrate transport via proton symport, periplasmatic
   proton [periplasm] + Isobutyrate, 2-Methylpropanoate [periplasm] <=> proton [cytoplasm] + Isobutyrate, 2-Methylpropanoate [cytoplasm]

102. Isocaproate diffusion extracellular to periplasm
   Isocaproate [extracellular] <=> Isocaproate [periplasm]

103. Isocaproate transport via proton symport, periplasmatic
   proton [periplasm] + Isocaproate [periplasm] <=> proton [cytoplasm] + Isocaproate [cytoplasm]

104. Isovalerate, 3-Methylbutanoate diffusion extracellular to periplasm
   Isovalerate, 3-Methylbutanoate [extracellular] <=> Isovalerate, 3-Methylbutanoate [periplasm]

105. Isovalerate transport via proton symport, periplasmatic
   proton [periplasm] + Isovalerate, 3-Methylbutanoate [periplasm] <=> proton [cytoplasm] + Isovalerate, 3-Methylbutanoate [cytoplasm]

106. potassium diffusion extracellular to periplasm
   potassium [extracellular] <=> potassium [periplasm]

107. potassium transport via uniport reversible (facilitated diffusion), periplasmatic
   potassium [periplasm] <=> potassium [cytoplasm]

108. potassium proton antiporter irreversible, periplasmatic
   proton [periplasm] + potassium [cytoplasm] => proton [cytoplasm] + potassium [periplasm]

109. D-lactate diffusion extracellular to periplasm
   D-lactate [extracellular] <=> D-lactate [periplasm]

110. D-Lactate Transport via Proton Symport, periplasmatic
   proton [periplasm] + D-lactate [periplasm] <=> proton [cytoplasm] + D-lactate [cytoplasm]

111. Lactose diffusion extracellular to periplasm
   Lactose [extracellular] <=> Lactose [periplasm]

112. lactose transport via ABC system (import), periplasmatic
   ATP [cytoplasm] + Water [cytoplasm] + Lactose [periplasm] => ADP [cytoplasm] + proton [cytoplasm] + Lactose [cytoplasm] + hydrogenphosphate [cytoplasm]

113. L-leucine diffusion extracellular to periplasm
   L-leucine [extracellular] <=> L-leucine [periplasm]

114. L-leucine reversible transport via proton symport, periplasmatic
   proton [periplasm] + L-leucine [periplasm] <=> proton [cytoplasm] + L-leucine [cytoplasm]

115. L-lysine diffusion extracellular to periplasm
   L-lysine [extracellular] <=> L-lysine [periplasm]

116. L-lysine transport out via proton antiport reversible, periplasmatic
   proton [periplasm] + L-lysine [cytoplasm] <=> proton [cytoplasm] + L-lysine [periplasm]

117. Maltose diffusion extracellular to periplasm
   Maltose [extracellular] <=> Maltose [periplasm]

118. maltose transport via ABC system, periplasmatic, EC 3.6.3.19
   ATP [cytoplasm] + Water [cytoplasm] + Maltose [periplasm] => ADP [cytoplasm] + proton [cytoplasm] + Maltose [cytoplasm] + hydrogenphosphate [cytoplasm]

119. mannotriose (beta-1,4) diffusion extracellular to periplasm
   mannotriose (beta-1,4) [extracellular] <=> mannotriose (beta-1,4) [periplasm]

120. mannotriose transport via ABC transporter, periplasmatic
   ATP [cytoplasm] + Water [cytoplasm] + mannotriose (beta-1,4) [periplasm] => ADP [cytoplasm] + proton [cytoplasm] + mannotriose (beta-1,4) [cytoplasm] + hydrogenphosphate [cytoplasm]

121. D-Mannose diffusion extracellular to periplasm
   D-Mannose [extracellular] <=> D-Mannose [periplasm]

122. mannose transport via ABC transporter, periplasmatic
   ATP [cytoplasm] + Water [cytoplasm] + D-Mannose [periplasm] => ADP [cytoplasm] + proton [cytoplasm] + D-Mannose [cytoplasm] + hydrogenphosphate [cytoplasm]

123. Melibiose diffusion extracellular to periplasm
   Melibiose [extracellular] <=> Melibiose [periplasm]

124. melibiose transport via ABC system (import), periplasmatic
   ATP [cytoplasm] + Water [cytoplasm] + Melibiose [periplasm] => ADP [cytoplasm] + proton [cytoplasm] + Melibiose [cytoplasm] + hydrogenphosphate [cytoplasm]

125. L-methionine diffusion extracellular to periplasm
   L-methionine [extracellular] <=> L-methionine [periplasm]

126. L-methionine reversible transport via proton symport, periplasmatic
   proton [periplasm] + L-methionine [periplasm] <=> proton [cytoplasm] + L-methionine [cytoplasm]

127. magnesium diffusion extracellular to periplasm
   magnesium [extracellular] <=> magnesium [periplasm]

128. magnesium transport via ABC system, periplasmatic
   ATP [cytoplasm] + Water [cytoplasm] + magnesium [periplasm] => ADP [cytoplasm] + proton [cytoplasm] + magnesium [cytoplasm] + hydrogenphosphate [cytoplasm]

129. Menaquinone Secretion/ Uptake (Menaquinone 8), periplasmatic
   Menaquinone 8 [cytoplasm] <=> Menaquinone 8 [periplasm]

130. Menaquinone 8 diffusion extracellular to periplasm
   Menaquinone 8 [extracellular] <=> Menaquinone 8 [periplasm]

131. Mn2+ diffusion extracellular to periplasm
   Mn2+ [extracellular] <=> Mn2+ [periplasm]

132. manganese transport in via proton symport, periplasmatic
   proton [periplasm] + Mn2+ [periplasm] => proton [cytoplasm] + Mn2+ [cytoplasm]

133. Sodium diffusion extracellular to periplasm
   Sodium [extracellular] <=> Sodium [periplasm]

134. Nicotinic acid transport by proton symport reversible, periplasmatic
   proton [cytoplasm] + Nicotinate [cytoplasm] <=> proton [periplasm] + Nicotinate [periplasm]

135. Nicotinate diffusion extracellular to periplasm
   Nicotinate [extracellular] <=> Nicotinate [periplasm]

136. Sodium Proton Antiporter (H:Na Is 1:1), periplasmatic
   proton [periplasm] + Sodium [cytoplasm] <=> proton [cytoplasm] + Sodium [periplasm]

137. Transport of Ammonium ion, periplasmatic
   Ammonium [periplasm] <=> Ammonium [cytoplasm]

138. Ammonium diffusion extracellular to periplasm
   Ammonium [extracellular] <=> Ammonium [periplasm]

139. O2 diffusion extracellular to periplasm
   O2 [extracellular] <=> O2 [periplasm]

140. O2 Transport (Diffusion), periplasmatic
   O2 [periplasm] <=> O2 [cytoplasm]

141. octadecanoate (n-C18:0) diffusion extracellular to periplasm
   octadecanoate (n-C18:0) [extracellular] <=> octadecanoate (n-C18:0) [periplasm]

142. Fatty Acid Transport via Diffusion, periplasmatic
   octadecanoate (n-C18:0) [periplasm] <=> octadecanoate (n-C18:0) [cytoplasm]

143. Ornithine diffusion extracellular to periplasm
   Ornithine [extracellular] <=> Ornithine [periplasm]

144. orntithine reversible transport in via proton symport, periplasmatic
   proton [periplasm] + Ornithine [periplasm] <=> proton [cytoplasm] + Ornithine [cytoplasm]

145. Lead diffusion extracellular to periplasm
   Lead [extracellular] <=> Lead [periplasm]

146. Lead (Pb+2) ABC transporter, periplasmatic
   ATP [cytoplasm] + Water [cytoplasm] + Lead [cytoplasm] => ADP [cytoplasm] + proton [cytoplasm] + Lead [periplasm] + hydrogenphosphate [cytoplasm]

147. Protoheme diffusion extracellular to periplasm
   Protoheme [extracellular] <=> Protoheme [periplasm]

148. Heme transport via ABC system, periplasmatic
   ATP [cytoplasm] + Water [cytoplasm] + Protoheme [periplasm] => ADP [cytoplasm] + proton [cytoplasm] + Protoheme [cytoplasm] + hydrogenphosphate [cytoplasm]

149. L-phenylalanine diffusion extracellular to periplasm
   L-phenylalanine [extracellular] <=> L-phenylalanine [periplasm]

150. L-phenylalanine reversible transport via proton symport, periplasmatic
   proton [periplasm] + L-phenylalanine [periplasm] <=> proton [cytoplasm] + L-phenylalanine [cytoplasm]

151. phosphate transport via ABC system, periplasmatic
   ATP [cytoplasm] + Water [cytoplasm] + hydrogenphosphate [periplasm] => ADP [cytoplasm] + proton [cytoplasm] + 2 hydrogenphosphate [cytoplasm]

152. PIt6b irreversible, periplasmatic
   proton [periplasm] + hydrogenphosphate [periplasm] => proton [cytoplasm] + hydrogenphosphate [cytoplasm]

153. PIt7ir, periplasmatic
   3 Sodium [periplasm] + hydrogenphosphate [periplasm] => 3 Sodium [cytoplasm] + hydrogenphosphate [cytoplasm]

154. hydrogenphosphate diffusion extracellular to periplasm
   hydrogenphosphate [extracellular] <=> hydrogenphosphate [periplasm]

155. Diphosphate export via proton symport, periplasmatic
   proton [cytoplasm] + Diphosphate [cytoplasm] => proton [periplasm] + Diphosphate [periplasm]

156. Diphosphate diffusion extracellular to periplasm
   Diphosphate [extracellular] <=> Diphosphate [periplasm]

157. Pyridoxamine diffusion extracellular to periplasm
   Pyridoxamine [extracellular] <=> Pyridoxamine [periplasm]

158. Pyridoxamine transport via ECF transporter, periplasmatic
   ATP [cytoplasm] + Water [cytoplasm] + Pyridoxamine [periplasm] => ADP [cytoplasm] + proton [cytoplasm] + hydrogenphosphate [cytoplasm] + Pyridoxamine [cytoplasm]

159. Pyridoxine diffusion extracellular to periplasm
   Pyridoxine [extracellular] <=> Pyridoxine [periplasm]

160. Pyridoxine transport via ECF transporter, periplasmatic
   ATP [cytoplasm] + Water [cytoplasm] + Pyridoxine [periplasm] => ADP [cytoplasm] + proton [cytoplasm] + hydrogenphosphate [cytoplasm] + Pyridoxine [cytoplasm]

161. Pyridoxal diffusion extracellular to periplasm
   Pyridoxal [extracellular] <=> Pyridoxal [periplasm]

162. Pyridoxal transport via ECF transporter, periplasmatic
   ATP [cytoplasm] + Water [cytoplasm] + Pyridoxal [periplasm] => ADP [cytoplasm] + proton [cytoplasm] + hydrogenphosphate [cytoplasm] + Pyridoxal [cytoplasm]

163. Ubiquinone-8 uptake via ABC transporter, periplasmatic
   ATP [cytoplasm] + Water [cytoplasm] + Ubiquinone-8 [periplasm] => ADP [cytoplasm] + proton [cytoplasm] + hydrogenphosphate [cytoplasm] + Ubiquinone-8 [cytoplasm]

164. Ubiquinone-8 diffusion extracellular to periplasm
   Ubiquinone-8 [extracellular] <=> Ubiquinone-8 [periplasm]

165. Raffinose diffusion extracellular to periplasm
   Raffinose [extracellular] <=> Raffinose [periplasm]

166. raffinose transport via ABC system (import), periplasmatic
   ATP [cytoplasm] + Water [cytoplasm] + Raffinose [periplasm] => ADP [cytoplasm] + proton [cytoplasm] + hydrogenphosphate [cytoplasm] + Raffinose [cytoplasm]

167. Siroheme diffusion extracellular to periplasm
   Siroheme [extracellular] <=> Siroheme [periplasm]

168. Siroheme transport via ABC system, periplasmatic
   ATP [cytoplasm] + Water [cytoplasm] + Siroheme [periplasm] => ADP [cytoplasm] + proton [cytoplasm] + hydrogenphosphate [cytoplasm] + Siroheme [cytoplasm]

169. sulfate diffusion extracellular to periplasm
   sulfate [extracellular] <=> sulfate [periplasm]

170. sulfate transport in via proton symport, periplasmatic
   proton [periplasm] + sulfate [periplasm] <=> proton [cytoplasm] + sulfate [cytoplasm]

171. Spermidine diffusion extracellular to periplasm
   Spermidine [extracellular] <=> Spermidine [periplasm]

172. spermidine transport via ABC system, periplasmatic, EC 3.6.3.31
   ATP [cytoplasm] + Water [cytoplasm] + Spermidine [periplasm] => ADP [cytoplasm] + proton [cytoplasm] + hydrogenphosphate [cytoplasm] + Spermidine [cytoplasm]

173. Stachyose diffusion extracellular to periplasm
   Stachyose [extracellular] <=> Stachyose [periplasm]

174. stachyose transport via ABC system (import), periplasmatic
   ATP [cytoplasm] + Water [cytoplasm] + Stachyose [periplasm] => ADP [cytoplasm] + proton [cytoplasm] + hydrogenphosphate [cytoplasm] + Stachyose [cytoplasm]

175. Succinate diffusion extracellular to periplasm
   Succinate [extracellular] <=> Succinate [periplasm]

176. succinate transport via proton symport, periplasmatic
   proton [periplasm] + Succinate [periplasm] <=> proton [cytoplasm] + Succinate [cytoplasm]

177. Sucrose diffusion extracellular to periplasm
   Sucrose [extracellular] <=> Sucrose [periplasm]

178. sucrose transport in via proton symport, periplasmatic
   proton [periplasm] + Sucrose [periplasm] => proton [cytoplasm] + Sucrose [cytoplasm]

179. L-threonine diffusion extracellular to periplasm
   L-threonine [extracellular] <=> L-threonine [periplasm]

180. L-threonine reversible transport via proton symport, periplasmatic
   proton [periplasm] + L-threonine [periplasm] <=> proton [cytoplasm] + L-threonine [cytoplasm]

181. Thymidine diffusion extracellular to periplasm
   Thymidine [extracellular] <=> Thymidine [periplasm]

182. Thymidine Transport in via Proton Symport Reversible, periplasmatic
   proton [periplasm] + Thymidine [periplasm] <=> proton [cytoplasm] + Thymidine [cytoplasm]

183. tetradecanoate (n-C14:0) diffusion extracellular to periplasm
   tetradecanoate (n-C14:0) [extracellular] <=> tetradecanoate (n-C14:0) [periplasm]

184. Tetradecanoate (Transport), periplasmatic
   tetradecanoate (n-C14:0) [periplasm] <=> tetradecanoate (n-C14:0) [cytoplasm]

185. uracil diffusion extracellular to periplasm
   uracil [extracellular] <=> uracil [periplasm]

186. uracil transport in via proton symport, periplasmatic
   proton [periplasm] + uracil [periplasm] => proton [cytoplasm] + uracil [cytoplasm]

187. Uridine diffusion extracellular to periplasm
   Uridine [extracellular] <=> Uridine [periplasm]

188. Uridine Transport in via Proton Symport Reversible, periplasmatic
   proton [periplasm] + Uridine [periplasm] <=> proton [cytoplasm] + Uridine [cytoplasm]

189. L-valine diffusion extracellular to periplasm
   L-valine [extracellular] <=> L-valine [periplasm]

190. L-valine reversible transport via proton symport, periplasmatic
   proton [periplasm] + L-valine [periplasm] <=> proton [cytoplasm] + L-valine [cytoplasm]

191. Oat spelt xylan, MW 79200 (DOI: 10.1002/masy.200551405) = 528 xyl_D diffusion extracellular to periplasm
   Oat spelt xylan [extracellular] <=> Oat spelt xylan [periplasm]

192. aldehydo-D-xylose diffusion extracellular to periplasm
   aldehydo-D-xylose [extracellular] <=> aldehydo-D-xylose [periplasm]

193. D-xylose transport via ABC system, periplasmatic
   ATP [cytoplasm] + Water [cytoplasm] + aldehydo-D-xylose [periplasm] => ADP [cytoplasm] + proton [cytoplasm] + hydrogenphosphate [cytoplasm] + aldehydo-D-xylose [cytoplasm]

194. D-Xylose Reversible Transport, periplasmatic
   aldehydo-D-xylose [periplasm] <=> aldehydo-D-xylose [cytoplasm]

195. Zinc diffusion extracellular to periplasm
   Zinc [extracellular] <=> Zinc [periplasm]

196. zinc transport via ABC system, periplasmatic, EC 3.6.3.5
   ATP [cytoplasm] + Water [cytoplasm] + Zinc [periplasm] => ADP [cytoplasm] + proton [cytoplasm] + hydrogenphosphate [cytoplasm] + Zinc [cytoplasm]